One subsystem of 40545.0 (lanl/friendlyNets), a genome-scale metabolic model of Sutterella wadsworthensis: 3 reactions.
The model file names no subsystems; reactions are grouped by the subsystem or pathway that their identifiers have in BiGG, VMH, KEGG or MetaCyc, so a group may be only a fragment of its pathway.

- DIHYDROLIPOYL-GCVH + NAD → PROTEIN-LIPOYLLYSINE + NADH + H+ in the cytosol. RXN-8629 (EC 1.8.1.4), no gene assigned.
- Glycine + H+ + PROTEIN-LIPOYLLYSINE → CO2 + AMINOMETHYLDIHYDROLIPOYL-GCVH in the cytosol. glycine:H-protein-lipoyllysine oxidoreductase (decarboxylating, acceptor-amino-methylating) (EC 1.4.4.2), no gene assigned.
- AMINOMETHYLDIHYDROLIPOYL-GCVH + Tetrahydrofolate → NH3 + 5-10-Methylenetetrahydrofolate + DIHYDROLIPOYL-GCVH in the cytosol. [protein]-8-S-aminomethyldihydrolipoyllysine:tetrahydrofolate aminomethyltransferase (ammonia-forming) (EC 2.1.2.10), no gene assigned.

Subsystem: glycine biosynthesis II